# phospholipid biosynthesis CL(16:1(9Z)/14:0/14:0/16:1(9Z)) (PW001416)

Organism: Escherichia coli K-12 MG1655
Source: ECMDB

## Reactions of these enzymes among the pathway's metabolites
1. Dihydroxyacetone phosphate + Hydrogen Ion + NADPH => NADP + Glycerol 3-phosphate; enzyme: Glycerol-3-phosphate dehydrogenase [NAD(P)+] (gpsA)
2. DG(19:1(9Z)/18:1(9Z)/0:0) + Hydrogen Ion + Cytidine triphosphate => Pyrophosphate + CDP-DG(19:1(9Z)/18:1(9Z)); enzyme: Phosphatidate cytidylyltransferase (cdsA)
3. CDP-DG(19:1(9Z)/18:1(9Z)) + Glycerol 3-phosphate => Hydrogen Ion + Cytidine monophosphate + PGP(18:1(9Z)/18:1(9Z)); enzyme: CDP-diacylglycerol--glycerol-3-phosphate 3-phosphatidyltransferase (pgsA)
4. CDP-DG(19:1(9Z)/18:1(9Z)) + Glycerol 3-phosphate => PGP(14:0/14:0) + Cytidine monophosphate + Hydrogen Ion; enzyme: CDP-diacylglycerol--glycerol-3-phosphate 3-phosphatidyltransferase (pgsA)
5. PGP(14:0/14:0) + Water => PG(14:0/14:0) + Phosphate; enzyme: Phosphatidylglycerophosphatase A (pgpA), Phosphatidylglycerophosphatase B (pgpB)
6. Hydrogen Ion + PS(16:1(9Z)/16:1(9Z)) => PE(16:1(9Z)/16:1(9Z)) + Carbon dioxide; enzyme: Phosphatidylserine decarboxylase proenzyme (psd)
7. PG(14:0/14:0) + PE(16:1(9Z)/16:1(9Z)) => Ethanolamine + CL(16:1(9Z)/14:0/14:0/16:1(9Z)); enzyme: Cardiolipin synthase C (clsC)

## Proteins
1-acyl-sn-glycerol-3-phosphate acyltransferase (plsC, b3018, P26647); Acyl carrier protein (acpP, b1094, P0A6A8); CDP-diacylglycerol--glycerol-3-phosphate 3-phosphatidyltransferase (pgsA, b1912, P0ABF8); CDP-diacylglycerol--serine O-phosphatidyltransferase (pssA, b2585, P23830); Cardiolipin synthase (cls, b1249, P0A6H8); Cardiolipin synthase C (clsC, b1046, P75919); Glycerol-3-phosphate acyltransferase (plsB, b4041, P0A7A7); Glycerol-3-phosphate dehydrogenase [NAD(P)+] (gpsA, b3608, P0A6S7); Phosphatidate cytidylyltransferase (cdsA, b0175, P0ABG1); Phosphatidylglycerophosphatase A (pgpA, b0418, P18200); Phosphatidylglycerophosphatase B (pgpB, b1278, P0A924); Phosphatidylserine decarboxylase proenzyme (psd, b4160, P0A8K1); Putative cardiolipin synthase ybhO (ybhO, b0789, P0AA84)

## Metabolites
CDP-DG(19:1(9Z)/18:1(9Z)); CL(16:1(9Z)/14:0/14:0/16:1(9Z)); Carbon dioxide; Coenzyme A; Cytidine monophosphate; Cytidine triphosphate; DG(19:1(9Z)/18:1(9Z)/0:0); Dihydroxyacetone phosphate; Ethanolamine; Glycerol; Glycerol 3-phosphate; Hydrogen ion; L-Serine; LPA(18:1(9Z)/0:0); NADP; NADPH; Octadecenoyl-CoA (N-C18:1CoA); PE(16:1(9Z)/16:1(9Z)); PG(14:0/14:0); PGP(14:0/14:0); PGP(18:1(9Z)/18:1(9Z)); PS(16:1(9Z)/16:1(9Z)); PS(19:iso/18:1(9Z)); Phosphate; Pyrophosphate; Stearoyl-CoA; Water